RNA polymerase - Brucella melitensis M28
KEGG pathway bmz03020
Organism: Brucella melitensis M28 (Prokaryotes > Bacteria > Alphaproteobacteria > Brucella)
Derived from the reference map by orthology, which does not show that the pathway is active here.
Only part of this genome's gene assignments is listed here.
Class: Genetic Information Processing > Transcription

## Genes
  rpoA (BM28_A1219): DNA-directed RNA polymerase subunit alpha [K03040; EC 2.7.7.6]
  rpoB (BM28_A1254): DNA-directed RNA polymerase subunit beta [K03043; EC 2.7.7.6]
  rpoC (BM28_A1253): DNA-directed RNA polymerase subunit beta' [K03046; EC 2.7.7.6]
  BM28_A0662: RNA polymerase, omega subunit [K03060; EC 2.7.7.6]
